Biosynthesis of unsaturated fatty acids - Bradyrhizobium japonicum USDA 6
KEGG pathway bju01040
Organism: Bradyrhizobium japonicum USDA 6 (Prokaryotes > Bacteria > Alphaproteobacteria > Bradyrhizobium)
Projected from a reference pathway through KEGG orthologs, so not all of it need apply to this organism.
Only part of this genome's gene assignments is listed here.
Class: Metabolism > Lipid metabolism

## Reactions
- Palmitoyl-CoA => Hexadecanoic acid. Palmitoyl-CoA + H2O <=> CoA + Hexadecanoic acid (R01274, EC 3.1.2.-). Catalysed by acyl-CoA thioesterase: BJ6T_74080.
